GCF_916862475 (apachecolab/GEM-Generation-Pipeline): Glycine and Serine Metabolism
Organism: an organism or community that the file does not name
11 reactions and 14 genes.
The model file names no subsystems; reactions are grouped by the subsystem or pathway that their identifiers have in BiGG, VMH, KEGG or MetaCyc, so a group may be only a fragment of its pathway.

reaction | equation | compartment | EC | gene rule | PMID
AHGDx: (S)-alpha-hydroxyglutarate dehydrogenase | (S)-2-Hydroxyglutarate + NAD+ ⇌ 2-Oxoglutarate + H+ + NADH | cytosol | 1.1.1.272, 1.1.1.399 | WP_228942974.1 | -
DSERDHr: D-serine dehydrogenase | NADP+ + D-Serine ⇌ 2-Aminomalonate semialdehyde + H+ + NADPH | cytosol | - | WP_228942829.1 | -
LSERDHr: L-serine dehydrogenase | NADP+ + L-Serine ⇌ 2-Aminomalonate semialdehyde + H+ + NADPH | cytosol | 1.1.1.276 | WP_228942829.1 | -
GLYCK2: Glycerate kinase | ATP + (R)-Glycerate → D-Glycerate 2-phosphate + ADP + H+ | cytosol | 2.7.1.165, 2.7.1.31 | WP_228942168.1 | -
PGCD: Phosphoglycerate dehydrogenase | 3-Phospho-D-glycerate + NAD+ → 3-Phosphohydroxypyruvate + H+ + NADH | cytosol | 1.1.1.95 | WP_056862310.1 or WP_228942583.1 or WP_228942974.1 | -
PSERT: Phosphoserine transaminase | 3-Phosphohydroxypyruvate + L-Glutamate → 2-Oxoglutarate + O-Phospho-L-serine | cytosol | 2.6.1.52 | WP_228942320.1 | -
PSP_L: Phosphoserine phosphatase (L-serine) | H2O + O-Phospho-L-serine → Phosphate + L-Serine | cytosol | 3.1.3.3 | WP_056864373.1 and WP_200919146.1 and WP_228941969.1 | -
GHMT2r: Glycine hydroxymethyltransferase, reversible | L-Serine + 5,6,7,8-Tetrahydrofolate ⇌ Glycine + H2O + 5,10-Methylenetetrahydrofolate | cytosol | 2.1.2.1 | WP_228942059.1 | -
SERD_L: L-serine deaminase | L-Serine → Ammonium + Pyruvate | cytosol | 4.3.1.15, 4.3.1.17, 4.3.1.19 | WP_082499880.1 | -
SERD_D: D-serine deaminase | D-Serine → Ammonium + Pyruvate | cytosol | 4.3.1.18 | WP_228941436.1 | -
THRD: L-threonine dehydrogenase | NAD+ + L-Threonine → L-2-Amino-3-oxobutanoate + H+ + NADH | cytosol | 1.1.1.103 | WP_056904732.1 or WP_228941732.1 | -